MetaCyc:phylloquinol biosynthesis in an organism or community that the file does not name
Subsystem of Model Exported from COBRA Toolbox (emilpaulitz/PCM), a genome-scale metabolic model of an organism or community that the file does not name. It holds 3 reactions and 3 genes.

- [PR010401] Phytyl_diphosphate + 2-Carboxy-1,4-naphthoquinone => CO2, carbon dioxide + Diphosphate, Pyrophosphate + 2-Phytyl-1,4-naphthoquinone in the chloroplast. phytyl-diphosphate:2-carboxy-1,4-naphthoquinone phytyltransferase (EC 2.5.1.130), encoded by At1g60600. Rhea 47740, 47741; KEGG R12255; MetaNetX MNXR121957. Evidence and GPR from Uniprot or BRENDA
- Nicotinamide adenine dinucleotide phosphate - reduced + H+, proton + 2-Phytyl-1,4-naphthoquinone <=> Nicotinamide adenine dinucleotide phosphate + Demethylphylloquinol in the chloroplast. NADPH:demethylphylloquinone oxidoreductase (EC 1.6.5.12), encoded by At5g08740. Rhea 47744, 47745; KEGG R11061; MetaNetX MNXR114364.
- S-Adenosylmethionine + Demethylphylloquinol <=> Adenosylhomocysteine + H+, proton + Phylloquinol in the chloroplast. S-adenosyl-L-methionine:2-phytyl-1,4-naphthoquinol C-methyltransferase (EC 2.1.1.329), encoded by At1g23360. Rhea 40551, 40552; KEGG R04994; MetaNetX MNXR109275.